NAD metabolism in Aeromonas veronii AER397
Subsystem of AGORA2 Aeromonas veronii AER397, a genome-scale metabolic model of Aeromonas veronii AER397, version 2.01. It holds 19 reactions and 26 genes.

1. L-aspartate oxidase (ASPO1), EC 1.4.3.16
   L-aspartate + H2O + O2 => Hydrogen peroxide + Ammonium + Oxaloacetate  (cytosol)
   Genes: HMPREF1169_RS14680 or nadB [WP_005354382.1]
   MetaNetX MNXR81763

2. L-aspartate oxidase (ASPO5), EC 1.4.3.16
   L-aspartate + Fumarate => H+ + Iminoaspartate + Succinate  (cytosol)

3. quinolinate synthase (QULNS), EC 4.1.99.-
   Dihydroxyacetone phosphate + Iminoaspartate => 2 H2O + phosphate + quinolinate(2-)  (cytosol)
   Genes: 1073384.3.3063.peg
   MetaNetX MNXR84092

4. Nicotinate-Nucleotide Diphosphorylase (Carboxylating) (NNDPR), EC 2.4.2.19
   2 H+ + 5-Phospho-alpha-D-ribose 1-diphosphate + quinolinate(2-) => CO2 + Nicotinate D-ribonucleotide + Diphosphate  (cytosol)
   Genes: 1073384.3.3338.peg
   Rhea 12736; KEGG R03348; MetaNetX MNXR101980

5. Nicotinate-Nucleotide Adenylyltransferase (NNATr), EC 2.7.7.1, 2.7.7.18
   ATP + H+ + Nicotinate D-ribonucleotide => Deamino-NAD+ + Diphosphate  (cytosol)
   Genes: 1073384.3.2786_4.peg
   Rhea 22863; KEGG R03005; MetaNetX MNXR101978

6. NAD synthase (nh3) (NADS1), EC 6.3.1.5, 6.3.5.1
   ATP + Deamino-NAD+ + Ammonium => AMP + H+ + NAD+ + Diphosphate  (cytosol)
   Genes: 1073384.3.262.peg
   Rhea 21191; KEGG R00189; MetaNetX MNXR101897

7. NAD Synthase (Glutamine-Hydrolysing) (NADS2), EC 6.3.5.1
   ATP + Deamino-NAD+ + L-glutamine + H2O => AMP + L-glutamate + H+ + NAD+ + Diphosphate  (cytosol)
   Genes: HMPREF1169_RS01350 or WP_005351065.1
   Rhea 24387; KEGG R00257; MetaNetX MNXR97678

8. Nicotinate-nucleotide dimethylbenzimidazole phosphoribosyltransferase (NNDMBRT), EC 2.4.2.21
   5,6-Dimethylbenzimidazole + Nicotinate D-ribonucleotide => N1-(5-Phospho-alpha-D-ribosyl)-5,6-dimethylbenzimidazole + H+ + Nicotinate  (cytosol)
   MetaNetX MNXR3837

9. NAPRTase (NAPRT), EC 2.4.2.11
   H+ + Nicotinate + 5-Phospho-alpha-D-ribose 1-diphosphate => Nicotinate D-ribonucleotide + Diphosphate  (cytosol)
   Genes: HMPREF1169_RS19445 or WP_005339605.1
   MetaNetX MNXR101910

10. Nicotinate D-Ribonucleotide Phosphohydrolase (NT5C), EC 3.1.3.-, 3.1.3.5
   H2O + Nicotinate D-ribonucleotide => Nicotinate D-ribonucleoside + phosphate  (cytosol)
   Genes: HMPREF1169_RS13515 or HMPREF1169_RS02695 or HMPREF1169_RS09780
   Rhea 30938; KEGG R03346; MetaNetX MNXR102027

11. nucleotide phosphatase (NP1_r), EC 2.4.2.1
   H+ + Nicotinate + alpha-D-Ribose 1-phosphate <=> Nicotinate D-ribonucleoside + phosphate  (cytosol)
   Genes: (HMPREF1169_RS01405 or HMPREF1169_RS19460) or WP_005340471.1
   MetaNetX MNXR3856

12. L-aspartate oxidase (ASPO6), EC 1.4.3.16
   L-aspartate + O2 => Hydrogen peroxide + H+ + Iminoaspartate  (cytosol)
   Genes: 1073384.3.2914.peg
   MetaNetX MNXR81767

13. NAD Kinase (NADK), EC 2.7.1.23
   ATP + NAD+ => ADP + H+ + NADP+  (cytosol)
   Genes: HMPREF1169_RS04745
   Rhea 18632; KEGG R00104; MetaNetX MNXR101882

14. NAD kinase (dTTP) (NADK2), EC 2.7.1.23
   dTTP + NAD+ => dTDP + H+ + NADP+  (cytosol)
   Genes: HMPREF1169_RS04745
   MetaNetX MNXR94325

15. nicotinamide-nucleotide adenylyltransferase (NMNAT), EC 2.7.7.1, 2.7.7.18
   ATP + H+ + NMN => NAD+ + Diphosphate  (cytosol)
   Genes: WP_005349349.1 or HMPREF1169_RS14015
   Rhea 21363; KEGG R00137; MetaNetX MNXR95841

16. NMN phosphatase (NMNPH), EC 3.1.3.2
   ADP + H+ + NMN => ATP + N-Ribosylnicotinamide  (cytosol)
   Genes: HMPREF1169_RS01290
   MetaNetX MNXR4644

17. Purine-Nucleoside Phosphorylase (PNP), EC 2.4.2.-, 2.4.2.1
   phosphate + N-Ribosylnicotinamide <=> H+ + Nicotinamide + alpha-D-Ribose 1-phosphate  (cytosol)
   Genes: (HMPREF1169_RS01405 or HMPREF1169_RS19460) or HMPREF1169_RS13555 or WP_005340471.1
   KEGG R02294; MetaNetX MNXR103048

18. nicotinamidase (NNAM), EC 3.5.1.19
   H2O + Nicotinamide => Nicotinate + Ammonium  (cytosol)
   Genes: HMPREF1169_RS19450
   MetaNetX MNXR83458

19. NAD(P) transhydrogenase (B-specific) (THD1), EC 1.6.1.1
   NAD+ + NADPH <=> NADH + NADP+  (cytosol)
   Genes: HMPREF1169_RS19795 or (WP_005339759.1 or HMPREF1169_RS19800)
   MetaNetX MNXR3771

Genes: HMPREF1169_RS14680, nadB, 1073384.3.2914.peg, HMPREF1169_RS04745, 1073384.3.262.peg, HMPREF1169_RS01350, WP_005351065.1, HMPREF1169_RS19445, WP_005339605.1, WP_005349349.1, HMPREF1169_RS14015, HMPREF1169_RS01290, HMPREF1169_RS19450, 1073384.3.2786_4.peg, 1073384.3.3338.peg, HMPREF1169_RS01405, HMPREF1169_RS19460, WP_005340471.1, HMPREF1169_RS13515, HMPREF1169_RS02695, HMPREF1169_RS09780, HMPREF1169_RS13555, 1073384.3.3063.peg, HMPREF1169_RS19795, WP_005339759.1, HMPREF1169_RS19800